blankName (saracardoso/Metabolic_Models): Transport reactions (part 19 of 21)
Organism: Homo sapiens
4034 reactions and 586 genes.

reaction | equation | compartment | EC | gene rule | PMID
MAR05013 | spermine [cytosol] => spermine [extracellular] | several | - | SLC22A1 | 1526979 Closed in the default model.
MAR11317: Spermine Transport via Proton Antiport | H+ [cytosol] + spermine [extracellular] <=> H+ [extracellular] + spermine [cytosol] | several | - | - | 21749716
MAR05021 | ascorbate [extracellular] + Na+ [extracellular] => ascorbate [cytosol] + Na+ [cytosol] | several | - | SLC23A2 or SLC23A1 | 14977409 Closed in the default model.
MAR08618 | ascorbate [cytosol] <=> ascorbate [extracellular] | several | - | - | -
MAR06275 | ascorbate [extracellular] + 2 Na+ [extracellular] => ascorbate [cytosol] + 2 Na+ [cytosol] | several | - | SLC23A2 or SLC23A1 | 12845532 Closed in the default model.
MAR06864: Transport of L-Ascorbate by Svct1 Or Svct2 Transporter | ascorbate [extracellular] + ATP [cytosol] + H2O [cytosol] + 2 Na+ [extracellular] => ADP [cytosol] + ascorbate [cytosol] + H+ [cytosol] + 2 Na+ [cytosol] + Pi [cytosol] | several | - | SLC23A2 or SLC23A1 | 18094143, 11396616, 17222174 Closed in the default model.
MAR05035 | uridine [cytosol] => uridine [extracellular] | several | - | SLC29A1 or SLC29A2 | 12838422, 12006583, 14747464, 16595656, 17187757, 17279066, 7479738 Closed in the default model.
MAR06351 | Na+ [extracellular] + uridine [extracellular] => Na+ [cytosol] + uridine [cytosol] | several | - | SLC28A2 or SLC28A1 | 12856181, 10772724 Closed in the default model.
MAR07719 | uridine [cytosol] <=> uridine [mitochondria] | several | - | SLC29A1 | -
MAR08862 | uridine [cytosol] => uridine [nucleus] | several | - | - | - Closed in the default model.
MAR07718 | uridine [cytosol] => uridine [lysosome] | several | - | SLC29A3 | - Closed in the default model.
MAR11418: Uridine Transport in via Proton Symport Reversible | H+ [extracellular] + uridine [extracellular] <=> H+ [cytosol] + uridine [cytosol] | several | - | SLC28A3 | -
MAR06358 | 2 Na+ [extracellular] + uridine [extracellular] => 2 Na+ [cytosol] + uridine [cytosol] | several | - | SLC28A3 | 12856181 Closed in the default model.
MAR05039 | deoxyadenosine [extracellular] + Na+ [extracellular] => deoxyadenosine [cytosol] + Na+ [cytosol] | several | - | SLC28A1 | 12856181, 10772724 Closed in the default model.
MAR06367 | deoxyadenosine [cytosol] => deoxyadenosine [extracellular] | several | - | SLC29A1 or SLC29A2 | 12838422, 12006583, 14747464, 16595656, 17187757, 17279066, 7479738 Closed in the default model.
MAR06363 | deoxyadenosine [extracellular] + 2 Na+ [extracellular] => deoxyadenosine [cytosol] + 2 Na+ [cytosol] | several | - | SLC28A3 | 12856181 Closed in the default model.
MAR05040 | deoxycytidine [extracellular] + Na+ [extracellular] => deoxycytidine [cytosol] + Na+ [cytosol] | several | - | SLC28A1 | 12856181, 10772724 Closed in the default model.
MAR06368 | deoxycytidine [cytosol] <=> deoxycytidine [extracellular] | several | - | SLC29A1 or SLC29A2 | 12838422, 12006583, 14747464, 16595656, 17187757, 17279066, 7479738
MAR06364 | deoxycytidine [extracellular] + 2 Na+ [extracellular] => deoxycytidine [cytosol] + 2 Na+ [cytosol] | several | - | SLC28A3 | 12856181 Closed in the default model.
MAR08475 | deoxycytidine [cytosol] <=> deoxycytidine [mitochondria] | several | - | SLC29A1 or SLC29A2 | 12838422, 12006583, 14747464, 16595656, 17187757, 17279066, 7479738
MAR08476 | deoxycytidine [cytosol] <=> deoxycytidine [nucleus] | several | - | SLC29A1 or SLC29A2 | 12838422, 12006583, 14747464, 16595656, 17187757, 17279066, 7479738
MAR05041 | deoxyguanosine [extracellular] + Na+ [extracellular] => deoxyguanosine [cytosol] + Na+ [cytosol] | several | - | SLC28A2 | 12856181, 10772724 Closed in the default model.
MAR06366 | deoxyguanosine [cytosol] => deoxyguanosine [extracellular] | several | - | SLC29A1 or SLC29A2 | 12838422, 12006583, 14747464, 16595656, 17187757, 17279066, 7479738 Closed in the default model.
MAR06359 | deoxyguanosine [extracellular] + 2 Na+ [extracellular] => deoxyguanosine [cytosol] + 2 Na+ [cytosol] | several | - | SLC28A3 | 12856181 Closed in the default model.
MAR04997 | deoxyguanosine [cytosol] => deoxyguanosine [mitochondria] | several | - | SLC29A1 or SLC29A2 | 12006583, 16595656, 17187757, 3566277
MAR05444 | ATP [cytosol] + H2O [cytosol] + S-glutathionyl-2-4-dinitrobenzene [cytosol] => ADP [cytosol] + H+ [cytosol] + Pi [cytosol] + S-glutathionyl-2-4-dinitrobenzene [extracellular] | several | - | ABCC5 | - Closed in the default model.
MAR05445 | ATP [cytosol] + H2O [cytosol] + S-glutathionyl-ethacrynic acid [cytosol] => ADP [cytosol] + H+ [cytosol] + Pi [cytosol] + S-glutathionyl-ethacrynic acid [extracellular] | several | - | ABCC5 | - Closed in the default model.
MAR05987 | Fe2+ [extracellular] + H+ [extracellular] => Fe2+ [cytosol] + H+ [cytosol] | several | - | SLC11A1 or SLC11A2 or SLC40A1 | 14530970
MAR09197 | Fe2+ [cytosol] => Fe2+ [extracellular] | several | - | SLC40A1 | -
MAR05420 | Fe2+ [cytosol] => Fe2+ [mitochondria] | several | - | SLC25A37 or SLC25A28 | -
MAR01046: Transport of Iron (Fe2+), Mitochondrial | Fe2+ [cytosol] + H+ [inner mitochondria] => Fe2+ [mitochondria] + H+ [mitochondria] | several | - | - | 10383398, 12755454 Closed in the default model.
MAR05989 | H+ [extracellular] + zinc [extracellular] => H+ [cytosol] + zinc [cytosol] | several | - | SLC7A6 or SLC39A14 or SLC11A2 or SLC39A8 or SLC39A5 or SLC39A6 or SLC39A3 or SLC39A1 or SLC39A4 or SLC39A2 or SLC39A10 | 14530970 Closed in the default model.
MAR06370 | zinc [cytosol] => zinc [extracellular] | several | - | SLC30A1 | 12748859 Closed in the default model.
MAR06059 | H+ [extracellular] + thiamin [extracellular] => H+ [cytosol] + thiamin [cytosol] | several | - | SLC19A2 or SLC19A3 | 14770311 Closed in the default model.
MAR07592: Transport of Thiamine | ATP [cytosol] + H2O [cytosol] + thiamin [cytosol] => ADP [cytosol] + H+ [cytosol] + Pi [cytosol] + thiamin [extracellular] | several | - | - | 10964259, 8254515 Closed in the default model.
MAR11320: Thiamine Transprot (Passive - Red Blood Cell) | thiamin [extracellular] => thiamin [cytosol] | several | - | - | 21749716 Closed in the default model.
MAR11433: Thiamine Transport in via Proton Antiport | H+ [cytosol] + thiamin [extracellular] <=> H+ [extracellular] + thiamin [cytosol] | several | - | SLC19A2 or SLC19A3 | -
MAR06109 | bilirubin [extracellular] + HCO3- [cytosol] + S-glutathionyl-2-4-dinitrobenzene [cytosol] => bilirubin [cytosol] + HCO3- [extracellular] + S-glutathionyl-2-4-dinitrobenzene [extracellular] | several | - | SLCO1A2 and SLCO1B3 | 14579113, 11076396 Closed in the default model.
MAR06185 | HCO3- [cytosol] + prostaglandin D2 [extracellular] + S-glutathionyl-2-4-dinitrobenzene [cytosol] => HCO3- [extracellular] + prostaglandin D2 [cytosol] + S-glutathionyl-2-4-dinitrobenzene [extracellular] | several | - | SLCO1B1 | 14579113, 11076396 Closed in the default model.
MAR06186 | HCO3- [cytosol] + prostaglandin D2 [extracellular] + S-glutathionyl-ethacrynic acid [cytosol] => HCO3- [extracellular] + prostaglandin D2 [cytosol] + S-glutathionyl-ethacrynic acid [extracellular] | several | - | SLCO1B1 | 14579113, 11076396 Closed in the default model.
MAR06200 | HCO3- [cytosol] + prostaglandin F2alpha [extracellular] + S-glutathionyl-2-4-dinitrobenzene [cytosol] => HCO3- [extracellular] + prostaglandin F2alpha [cytosol] + S-glutathionyl-2-4-dinitrobenzene [extracellular] | several | - | SLCO1B1 | 14579113, 11076396 Closed in the default model.
MAR06201 | HCO3- [cytosol] + prostaglandin F2alpha [extracellular] + S-glutathionyl-ethacrynic acid [cytosol] => HCO3- [extracellular] + prostaglandin F2alpha [cytosol] + S-glutathionyl-ethacrynic acid [extracellular] | several | - | SLCO1B1 | 14579113, 11076396 Closed in the default model.
MAR06354 | deoxyinosine [extracellular] + Na+ [extracellular] => deoxyinosine [cytosol] + Na+ [cytosol] | several | - | SLC28A2 or SLC28A3 | 12856181, 10772724 Closed in the default model.
MAR06369 | deoxyinosine [cytosol] => deoxyinosine [extracellular] | several | - | SLC29A1 or SLC29A2 | 12838422, 12006583, 14747464, 16595656, 17187757, 17279066, 7479738 Closed in the default model.
MAR06365 | deoxyinosine [extracellular] + 2 Na+ [extracellular] => deoxyinosine [cytosol] + 2 Na+ [cytosol] | several | - | SLC28A3 | 12856181
MAR06991 | nitrite [cytosol] => nitrite [extracellular] | several | - | - | - Closed in the default model.
MAR12088: Nitrite Dioxide Transport, Assumed Diffusion | H+ [extracellular] + nitrite [extracellular] <=> H+ [cytosol] + nitrite [cytosol] | several | - | - | -
MAR07629 | ATP [cytosol] + 2 Ca2+ [cytosol] + H2O [cytosol] => ADP [cytosol] + 2 Ca2+ [extracellular] + H+ [cytosol] + Pi [cytosol] | several | 3.6.3.8 | ATP2C1 or ATP2B4 or ATP2C2 or ATP2B3 or ATP2B1 or ATP2A3 or ATP2B2 or ATP2A2 or ATP2A1 | - Closed in the default model.
MAR01529: Na+/Ca2+-NH4+ Antiport | Ca2+ [extracellular] + 4 Na+ [cytosol] + NH4+ [extracellular] => Ca2+ [cytosol] + 4 Na+ [extracellular] + NH4+ [cytosol] | several | - | SLC24A1 or SLC24A2 | 10484410, 10662833, 11294880, 12379639, 14770312, 9478004 Closed in the default model.
MAR07630 | Ca2+ [cytosol] + 3 Na+ [extracellular] => Ca2+ [extracellular] + 3 Na+ [cytosol] | several | - | SLC8A3 or SLC8A2 or SLC8A1 | - Closed in the default model.
MAR11311: Calcium (Ca+2) Transport via Diffusion (Extracellular to Cytosol) | Ca2+ [extracellular] <=> Ca2+ [cytosol] | several | - | - | 21749716
MAR07631 | Ca2+ [cytosol] + K+ [cytosol] + 4 Na+ [extracellular] => Ca2+ [extracellular] + K+ [extracellular] + 4 Na+ [cytosol] | several | - | SLC24A1 or SLC24A4 or SLC24A2 or SLC24A3 or SLC24A5 | - Closed in the default model.
MAR07632 | Ca2+ [cytosol] + 4 Na+ [extracellular] + NH3 [cytosol] => Ca2+ [extracellular] + 4 Na+ [cytosol] + NH3 [extracellular] | several | - | SLC24A1 or SLC24A2 | - Closed in the default model.
MAR00119: Ca ATPase | ATP [cytosol] + Ca2+ [cytosol] + H2O [cytosol] => ADP [cytosol] + Ca2+ [extracellular] + H+ [extracellular] + Pi [cytosol] | several | 3.6.3.6 | ATP2B4 or ATP2B3 or ATP2B1 or ATP2B2 | 7876199, 8396145
MAR10371: Transport of Homocarnosine | Ca2+ [cytosol] + H+ [extracellular] + homocarnosine [cytosol] => Ca2+ [extracellular] + H+ [cytosol] + homocarnosine [extracellular] | several | - | - | 24514908 Closed in the default model.
MAR07639 | D-aspartate [extracellular] + H+ [extracellular] + K+ [cytosol] + 3 Na+ [extracellular] => D-aspartate [cytosol] + H+ [cytosol] + K+ [extracellular] + 3 Na+ [cytosol] | several | - | SLC1A3 or SLC1A6 or SLC1A1 or SLC1A2 or SLC1A7 | - Closed in the default model.
MAR07640 | D-aspartate [cytosol] <=> D-aspartate [peroxisome] | several | - | - | -
MAR07809: D-Aspartate Transport, Extracellular | D-aspartate [cytosol] <=> D-aspartate [extracellular] | several | - | - | -
MAR07650 | ATP [cytosol] + estradiol-17beta 3-glucuronide [cytosol] + H2O [cytosol] => ADP [cytosol] + estradiol-17beta 3-glucuronide [extracellular] + H+ [cytosol] + Pi [cytosol] | several | - | ABCC4 | -
MAR07651 | estradiol-17beta 3-glucuronide [extracellular] + HCO3- [cytosol] => estradiol-17beta 3-glucuronide [cytosol] + HCO3- [extracellular] | several | - | SLCO1A2 or SLCO4A1 or SLCO1B3 or SLCO1B1 or SLCO1C1 | - Closed in the default model.
MAR07649 | estradiol-17beta 3-glucuronide [cytosol] <=> estradiol-17beta 3-glucuronide [endoplasmic reticulum] | several | - | SLCO1A2 or SLCO4A1 or SLCO1B3 or SLCO1B1 or SLCO1C1 | -
MAR09879: 17Beta-Estradiol 3-Glucosiduronic Acid Transport by ABCa8 | ATP [cytosol] + estradiol-17beta 3-glucuronide [extracellular] + H2O [cytosol] => ADP [cytosol] + estradiol-17beta 3-glucuronide [cytosol] + H+ [cytosol] + Pi [cytosol] | several | - | ABCA8 | - Closed in the default model.
MAR07666 | biotin [extracellular] + H+ [extracellular] => biotin [cytosol] + H+ [cytosol] | several | - | SLC16A1 | - Closed in the default model.
MAR07665 | biotin [cytosol] => biotin [nucleus] | several | - | - | - Closed in the default model.
MAR06870: Release of Biotin Across the Basolatral Membrane | biotin [cytosol] => biotin [extracellular] | several | - | - | 1953660, 21749321 Closed in the default model.
MAR07667 | ATP [cytosol] + biotin [extracellular] + H2O [cytosol] + 2 Na+ [extracellular] => ADP [cytosol] + biotin [cytosol] + H+ [cytosol] + 2 Na+ [cytosol] + Pi [cytosol] | several | - | SLC5A6 | -
MAR09609 | biotin [extracellular] + 2 Na+ [extracellular] => biotin [cytosol] + 2 Na+ [cytosol] | several | - | SLC5A6 | -
MAR00094: Biotin Transport via Sodium Symport | ATP [cytosol] + biotin [extracellular] + H2O [cytosol] + Na+ [extracellular] => ADP [cytosol] + biotin [cytosol] + H+ [cytosol] + Na+ [cytosol] + Pi [cytosol] | several | - | SLC5A6 | 10329687, 10334869, 12646417, 15561972, 9516450
MAR00095: Biotin Uptake (Antiport) | biotin [extracellular] + H+ [cytosol] => biotin [cytosol] + H+ [extracellular] | several | - | SLC19A3 | 14770311, 15623830 Closed in the default model.
MAR08015 | vitamin D3 [cytosol] => vitamin D3 [extracellular] | several | - | - | -
MAR08076 | 2 HCO3- [cytosol] + Na+ [cytosol] => 2 HCO3- [extracellular] + Na+ [extracellular] | several | - | SLC4A7 or SLC4A4 or SLC4A9 or SLC4A5 | - Closed in the default model.
MAR08077 | 3 HCO3- [cytosol] + Na+ [cytosol] => 3 HCO3- [extracellular] + Na+ [extracellular] | several | - | SLC4A7 or SLC4A4 or SLC4A9 or SLC4A5 | - Closed in the default model.
MAR08364 | acetone [extracellular] + H+ [extracellular] => acetone [cytosol] + H+ [cytosol] | several | - | SLC16A7 or SLC16A3 or SLC16A1 | - Closed in the default model.
MAR08365 | acetone [cytosol] + H+ [inner mitochondria] => acetone [mitochondria] + H+ [mitochondria] | several | - | SLC16A1 | - Closed in the default model.
MAR02222: Free Diffusion | acetone [mitochondria] => acetone [extracellular] | several | - | - | 4358819
MAR08635 | bilirubin [extracellular] + HCO3- [cytosol] => bilirubin [cytosol] + HCO3- [extracellular] | several | - | SLCO1B1 | - Closed in the default model.
MAR08922 | 2 ATP [cytosol] + 2 H2O [cytosol] + 3 L-metanephrine [cytosol] => 2 ADP [cytosol] + 2 H+ [cytosol] + 3 L-metanephrine [extracellular] + 2 Pi [cytosol] | several | - | - | -
MAR10480: Transport of Metanephrine | L-metanephrine [extracellular] => L-metanephrine [cytosol] | several | - | - | 24870542 Closed in the default model.
MAR01518: Metanephrine Secretion via Secretory Vesicle (ATP Driven) | ATP [cytosol] + H2O [cytosol] + L-metanephrine [cytosol] => ADP [cytosol] + H+ [cytosol] + L-metanephrine [extracellular] + Pi [cytosol] | several | 1.1.1.37 | - | - Closed in the default model.
MAR08923 | ATP [cytosol] + H2O [cytosol] + phylloquinone [extracellular] => ADP [cytosol] + H+ [cytosol] + phylloquinone [cytosol] + Pi [cytosol] | several | - | - | - Closed in the default model.
MAR07659: Transport of Vitamin K into Lymph | phylloquinone [cytosol] => phylloquinone [extracellular] | several | - | - | 18841274 Closed in the default model.
MAR08929 | D-proline [extracellular] + H+ [extracellular] => D-proline [cytosol] + H+ [cytosol] | several | - | SLC36A1 | - Closed in the default model.
MAR08988: D-Proline Transport, Extracellular | D-proline [cytosol] => D-proline [extracellular] | several | - | - | - Closed in the default model.
MAR08932 | HCO3- [cytosol] + prostaglandin D2 [extracellular] => HCO3- [extracellular] + prostaglandin D2 [cytosol] | several | - | SLCO2A1 | - Closed in the default model.
MAR09178 | etiocholanolone [cytosol] <=> etiocholanolone [extracellular] | several | - | - | -
MAR09180 | D-ornithine [cytosol] => D-ornithine [extracellular] | several | - | - | - Closed in the default model.
MAR11844: Transport of Ornithine, Extracellular Space | D-ornithine [cytosol] + H+ [extracellular] <=> D-ornithine [extracellular] + H+ [cytosol] | several | - | - | 12807890
MAR09195 | creatinine [cytosol] <=> creatinine [extracellular] | several | - | SLC22A2 | -
MAR09619 | creatinine [extracellular] + H+ [extracellular] => creatinine [cytosol] + H+ [cytosol] | several | - | SLC47A1 or SLC47A2 | - Closed in the default model.
MAR09649 | coproporphyrin I [cytosol] <=> coproporphyrin I [extracellular] | several | - | - | -
MAR11797: Transport by OATP1B Carriers into Extracellular Space | coproporphyrin I [extracellular] + HCO3- [cytosol] => coproporphyrin I [cytosol] + HCO3- [extracellular] | several | - | SLCO1B3 or SLCO1B1 | 26383540 Closed in the default model.
MAR11776: Transport by Atb Binding Cassette Transporter ABCc2 into Extracellular Space | ATP [cytosol] + coproporphyrin I [cytosol] + H2O [cytosol] => ADP [cytosol] + coproporphyrin I [extracellular] + H+ [cytosol] + Pi [cytosol] | several | 3.6.3.44 | ABCC2 | 19656454 Closed in the default model.
MAR09650 | coproporphyrin III [cytosol] => coproporphyrin III [extracellular] | several | - | - | - Closed in the default model.
MAR11798: Transport by OATP1B Carriers into Extracellular Space | coproporphyrin III [extracellular] + HCO3- [cytosol] => coproporphyrin III [cytosol] + HCO3- [extracellular] | several | 3.6.3.44 | SLCO1B3 or SLCO1B1 or SLCO2B1 | 26383540
MAR11799: Transport by Atb Binding Cassette Transporter ABCc2 into Extracellular Space | ATP [cytosol] + coproporphyrin III [cytosol] + H2O [cytosol] => ADP [cytosol] + coproporphyrin III [extracellular] + H+ [cytosol] + Pi [cytosol] | several | - | ABCC2 or ABCB6 | 19656454, 25573285 Closed in the default model.
MAR02116 | vitamin D3 [cytosol] + H+ [inner mitochondria] => H+ [mitochondria] + vitamin D3 [mitochondria] | several | - | FOSL1 | - Closed in the default model.
MAR01822: Vitamin D3 Transport from Mitochondria | vitamin D3 [mitochondria] => vitamin D3 [cytosol] | several | - | - | - Closed in the default model.
MAR01823: Vitamin D3 Transport in Mitochondria | vitamin D3 [cytosol] => vitamin D3 [mitochondria] | several | - | - | - Closed in the default model.
MAR02127 | calcitriol [cytosol] <=> calcitriol [mitochondria] | several | - | - | -
MAR02141 | calcitriol + H+ + NADPH + O2 => calcitetrol + H2O + NADP+ | mitochondria | 1.14.13.126 | CYP24A1 | -
MAR04743 | 5-aminolevulinate [cytosol] <=> 5-aminolevulinate [mitochondria] | several | - | - | -
MAR06332 | ATP [mitochondria] + dADP [cytosol] => ATP [cytosol] + dADP [mitochondria] | several | - | SLC25A19 | 14598172
MAR07804 | dADP [mitochondria] + dCDP [cytosol] <=> dADP [cytosol] + dCDP [mitochondria] | several | - | SLC25A19 | -
MAR06335 | ADP [mitochondria] + dADP [cytosol] => ADP [cytosol] + dADP [mitochondria] | several | - | SLC25A19 | 14598172
MAR07806 | dADP [mitochondria] + dGDP [cytosol] <=> dADP [cytosol] + dGDP [mitochondria] | several | - | SLC25A19 | -
MAR07812 | dADP [cytosol] + dUDP [mitochondria] <=> dADP [mitochondria] + dUDP [cytosol] | several | - | SLC25A19 | -
MAR07820 | dADP [cytosol] + dTDP [mitochondria] <=> dADP [mitochondria] + dTDP [cytosol] | several | - | SLC25A19 | -
MAR07831 | dADP [mitochondria] + dUTP [cytosol] => dADP [cytosol] + dUTP [mitochondria] | several | - | SLC25A19 | -
MAR07838 | dADP [mitochondria] + dTTP [cytosol] => dADP [cytosol] + dTTP [mitochondria] | several | - | SLC25A19 | -
MAR07844 | dADP [mitochondria] + dCTP [cytosol] => dADP [cytosol] + dCTP [mitochondria] | several | - | SLC25A19 | -
MAR07847 | dADP [mitochondria] + dGTP [cytosol] => dADP [cytosol] + dGTP [mitochondria] | several | - | SLC25A19 | -
MAR07854 | dADP [mitochondria] + dATP [cytosol] => dADP [cytosol] + dATP [mitochondria] | several | - | SLC25A19 | -
MAR07808 | dTDP [cytosol] + dUDP [mitochondria] <=> dTDP [mitochondria] + dUDP [cytosol] | several | - | SLC25A19 | -
MAR07818 | dGDP [cytosol] + dTDP [mitochondria] <=> dGDP [mitochondria] + dTDP [cytosol] | several | - | SLC25A19 | -
MAR07810 | dGDP [cytosol] + dUDP [mitochondria] <=> dGDP [mitochondria] + dUDP [cytosol] | several | - | SLC25A19 | -
MAR07824 | dCDP [mitochondria] + dGDP [cytosol] <=> dCDP [cytosol] + dGDP [mitochondria] | several | - | SLC25A19 | -
MAR07814 | dCDP [cytosol] + dUDP [mitochondria] <=> dCDP [mitochondria] + dUDP [cytosol] | several | - | SLC25A19 | -
MAR07822 | dCDP [cytosol] + dTDP [mitochondria] <=> dCDP [mitochondria] + dTDP [cytosol] | several | - | SLC25A19 | -
MAR07830 | dATP [cytosol] + dCDP [mitochondria] => dATP [mitochondria] + dCDP [cytosol] | several | - | SLC25A19 | -
MAR07825 | ADP [mitochondria] + dCDP [cytosol] => ADP [cytosol] + dCDP [mitochondria] | several | - | SLC25A19 | -
MAR07832 | dCDP [mitochondria] + dUTP [cytosol] => dCDP [cytosol] + dUTP [mitochondria] | several | - | SLC25A19 | -
MAR07826 | ATP [mitochondria] + dCDP [cytosol] => ATP [cytosol] + dCDP [mitochondria] | several | - | SLC25A19 | -
MAR07840 | dCDP [mitochondria] + dTTP [cytosol] => dCDP [cytosol] + dTTP [mitochondria] | several | - | SLC25A19 | -
MAR07841 | dCDP [mitochondria] + dCTP [cytosol] => dCDP [cytosol] + dCTP [mitochondria] | several | - | SLC25A19 | -
MAR07852 | dCDP [mitochondria] + dGTP [cytosol] => dCDP [cytosol] + dGTP [mitochondria] | several | - | SLC25A19 | -
MAR07815 | ATP [mitochondria] + dTDP [cytosol] => ATP [cytosol] + dTDP [mitochondria] | several | - | SLC25A19 | -
MAR07827 | dTDP [mitochondria] + dUTP [cytosol] => dTDP [cytosol] + dUTP [mitochondria] | several | - | SLC25A19 | -
MAR07816 | ADP [mitochondria] + dTDP [cytosol] => ADP [cytosol] + dTDP [mitochondria] | several | - | SLC25A19 | -
MAR07836 | dTDP [mitochondria] + dTTP [cytosol] => dTDP [cytosol] + dTTP [mitochondria] | several | - | SLC25A19 | -
MAR07856 | dTDP [cytosol] => dTDP [nucleus] | several | - | - | - Closed in the default model.
MAR07848 | dATP [cytosol] + dTDP [mitochondria] => dATP [mitochondria] + dTDP [cytosol] | several | - | SLC25A19 | -
MAR07850 | dGTP [cytosol] + dTDP [mitochondria] => dGTP [mitochondria] + dTDP [cytosol] | several | - | SLC25A19 | -
MAR06334 | ATP [mitochondria] + dUDP [cytosol] => ATP [cytosol] + dUDP [mitochondria] | several | - | SLC25A19 | 14598172
MAR07828 | dUDP [mitochondria] + dUTP [cytosol] => dUDP [cytosol] + dUTP [mitochondria] | several | - | SLC25A19 | -
MAR06337 | ADP [mitochondria] + dUDP [cytosol] => ADP [cytosol] + dUDP [mitochondria] | several | - | SLC25A19 | 14598172
MAR07835 | dTTP [cytosol] + dUDP [mitochondria] => dTTP [mitochondria] + dUDP [cytosol] | several | - | SLC25A19 | -
MAR07858 | dUDP [cytosol] => dUDP [nucleus] | several | - | - | - Closed in the default model.
MAR07839 | dATP [cytosol] + dUDP [mitochondria] => dATP [mitochondria] + dUDP [cytosol] | several | - | SLC25A19 | -
MAR07842 | dCTP [cytosol] + dUDP [mitochondria] => dCTP [mitochondria] + dUDP [cytosol] | several | - | SLC25A19 | -
MAR07849 | dGTP [cytosol] + dUDP [mitochondria] => dGTP [mitochondria] + dUDP [cytosol] | several | - | SLC25A19 | -
MAR07829 | dGDP [mitochondria] + dUTP [cytosol] => dGDP [cytosol] + dUTP [mitochondria] | several | - | SLC25A19 | -
MAR06333 | ATP [mitochondria] + dGDP [cytosol] => ATP [cytosol] + dGDP [mitochondria] | several | - | SLC25A19 | 14598172
MAR07837 | dGDP [mitochondria] + dTTP [cytosol] => dGDP [cytosol] + dTTP [mitochondria] | several | - | SLC25A19 | -
MAR06336 | ADP [mitochondria] + dGDP [cytosol] => ADP [cytosol] + dGDP [mitochondria] | several | - | SLC25A19 | 14598172
MAR07843 | dCTP [cytosol] + dGDP [mitochondria] => dCTP [mitochondria] + dGDP [cytosol] | several | - | SLC25A19 | -
MAR07851 | dGDP [mitochondria] + dGTP [cytosol] => dGDP [cytosol] + dGTP [mitochondria] | several | - | SLC25A19 | -
MAR07853 | dATP [cytosol] + dGDP [mitochondria] => dATP [mitochondria] + dGDP [cytosol] | several | - | SLC25A19 | -
MAR09179 | D-ornithine [cytosol] => D-ornithine [peroxisome] | several | - | - | - Closed in the default model.
MAR11843: Transport of Ornithine, Peroxisomal | D-ornithine [peroxisome] + H+ [cytosol] <=> D-ornithine [cytosol] + H+ [peroxisome] | several | - | - | 12807890
MAR05424 | N-acetylneuraminate [cytosol] <=> N-acetylneuraminate [nucleus] | several | - | - | -
MAR08828 | PI pool [cytosol] <=> PI pool [nucleus] | several | - | - | -
MAR08894 | GMP [cytosol] => GMP [nucleus] | several | - | - | - Closed in the default model.
MAR07196 | H+ [cytosol] + N-acetylneuraminate [cytosol] <=> H+ [lysosome] + N-acetylneuraminate [lysosome] | several | - | SLC17A5 | -
MAR07727 | GMP [cytosol] => GMP [lysosome] | several | - | - | - Closed in the default model.
MAR07331 | GMP [cytosol] <=> GMP [Golgi apparatus] | several | - | - | -
MAR07733 | GDP-L-fucose [cytosol] + GMP [Golgi apparatus] <=> GDP-L-fucose [Golgi apparatus] + GMP [cytosol] | several | - | SLC35C1 | -
MAR00466 | PS-LD pool [cytosol] => PS-LD pool [endoplasmic reticulum] | several | - | - | - Closed in the default model.
MAR00467 | PI pool [cytosol] => PI pool [endoplasmic reticulum] | several | - | - | - Closed in the default model.
MAR01672 | 7alpha-hydroxycholest-4-en-3-one [cytosol] => 7alpha-hydroxycholest-4-en-3-one [endoplasmic reticulum] | several | - | - | 12543708 Closed in the default model.
MAR02297: Active Transport | 7alpha-hydroxycholest-4-en-3-one [endoplasmic reticulum] + ATP [endoplasmic reticulum] + H2O [endoplasmic reticulum] => 7alpha-hydroxycholest-4-en-3-one [cytosol] + ADP [endoplasmic reticulum] + H+ [endoplasmic reticulum] + Pi [endoplasmic reticulum] | several | - | - | 12543708 Closed in the default model.
MAR11383: Transport of 7Alpha-Hydroxycholest-4-En-3-One, Active Transport | 7alpha-hydroxycholest-4-en-3-one [cytosol] + ATP [cytosol] + H2O [cytosol] => ADP [cytosol] + H+ [cytosol] + Pi [cytosol] + 7alpha-hydroxycholest-4-en-3-one [extracellular] | several | - | ABCB11 or ABCC3 or ABCC11 | 19498215 Closed in the default model.
MAR11384: Transport of 7Alpha-Hydroxycholest-4-En-3-One, Sodium Symport | 7alpha-hydroxycholest-4-en-3-one [cytosol] + Na+ [cytosol] => Na+ [extracellular] + 7alpha-hydroxycholest-4-en-3-one [extracellular] | several | - | SLC10A1 | 19498215 Closed in the default model.
MAR05203 | apoB100 [cytosol] => apoB100 [endoplasmic reticulum] | several | - | - | 12006608 Closed in the default model.
MAR05211 | apoE [cytosol] => apoE [endoplasmic reticulum] | several | - | - | 12006608 Closed in the default model.
MAR09177 | etiocholanolone [cytosol] <=> etiocholanolone [endoplasmic reticulum] | several | - | - | -
MAR11853: Transport of 3Alpha-Hydroxy-5Beta-Androstan-17-One, Endoplasmatic Reticulum | ATP [cytosol] + etiocholanolone [endoplasmic reticulum] + H2O [cytosol] => ADP [cytosol] + etiocholanolone [cytosol] + H+ [cytosol] + Pi [cytosol] | several | - | - | 15290871 Closed in the default model.
MAR11759: Transport of 3Alpha-Hydroxy-5Beta-Androstan-17-One, Extracellular | ATP [cytosol] + etiocholanolone [cytosol] + H2O [cytosol] => ADP [cytosol] + etiocholanolone [extracellular] + H+ [cytosol] + Pi [cytosol] | several | - | ABCB1 | 15290871 Closed in the default model.
MAR01647: Transport of Pristanoyl Coenzyme A, Peroxisomal | Pristanoyl Coenzyme A [peroxisome] <=> Pristanoyl Coenzyme A [cytosol] | several | - | - | -
MAR06775: Transport of Pristanoylcoa from Cytosol to Peroxisomes. | ATP [cytosol] + H2O [cytosol] + Pristanoyl Coenzyme A [cytosol] => ADP [cytosol] + H+ [cytosol] + Pi [cytosol] + Pristanoyl Coenzyme A [peroxisome] | several | - | ABCD3 | 11356164 Closed in the default model.
MAR01661: Phosphatidylserine Flippase | ATP [cytosol] + H2O [cytosol] + PS-LD pool [extracellular] => ADP [cytosol] + H+ [cytosol] + Pi [cytosol] + PS-LD pool [cytosol] | several | - | ATP8A1 or ATP10A | 10198212, 10856717, 11353404 Closed in the default model.
MAR01664: Phosphatidylserine Flippase | ATP [cytosol] + H2O [cytosol] + PS-LD pool [cytosol] => ADP [cytosol] + H+ [cytosol] + Pi [cytosol] + PS-LD pool [mitochondria] | several | - | ATP8A1 or ATP10A | 10198212, 10856717, 11353404 Closed in the default model.
MAR01669: Transport of Phosphatidylserine | PS-LD pool [extracellular] <=> PS-LD pool [cytosol] | several | 2.7.8.8 | - | -
MAR09901: Phosphatidylserine Transport by ABCa1 | ATP [cytosol] + H2O [cytosol] + PS-LD pool [cytosol] => ADP [cytosol] + H+ [cytosol] + Pi [cytosol] + PS-LD pool [extracellular] | several | - | ABCA1 | - Closed in the default model.
MAR01827: Cholesterol Ester Transporter | cholesterol-ester pool [extracellular] <=> cholesterol-ester pool [cytosol] | several | - | - | 12840657
MAR07742: Transport of Cholesterol Ester | cholesterol-ester pool [cytosol] => cholesterol-ester pool [extracellular] | several | - | - | - Closed in the default model.
MAR02225: Free Diffusion | HCO3- [cytosol] <=> HCO3- [mitochondria] | several | - | - | 911815
MAR06873: Release of B12 by SIMPle Diffusion | cobamide-coenzyme [cytosol] => cobamide-coenzyme [extracellular] | several | - | - | - Closed in the default model.
MAR06884: Transport of Adenosylcobalamin into the Intestine | cobamide-coenzyme [extracellular] => cobamide-coenzyme [cytosol] | several | - | CUBN and CBLIF and AMN | 19832808 Closed in the default model.
MAR06913: Transport of Glycylproline by the Apical Pept1 Amino Acid Transporters | H+ [extracellular] + Glycylproline [extracellular] => H+ [cytosol] + Glycylproline [cytosol] | several | - | SLC15A1 | 7858848, 14965252, 14977407, 10330047 Closed in the default model.
MAR10486: Transport of Glycylproline | Glycylproline [cytosol] <=> Glycylproline [extracellular] | several | - | - | 24870542
MAR07150: Transport of Leucylleucine by the Apical Pept1 Amino Acid Transporters | H+ [extracellular] + Leucylleucine [extracellular] => H+ [cytosol] + Leucylleucine [cytosol] | several | - | SLC15A1 | 7858848, 14965252, 14977407, 10330047 Closed in the default model.
MAR10485: Transport of Leucylleucine, Reversible | Leucylleucine [cytosol] <=> Leucylleucine [extracellular] | several | - | - | 24870542
MAR07192: Transport of Prolylglycine by the Apical Pept1 Amino Acid Transporters | H+ [extracellular] + L-Prolinylglycine [extracellular] => H+ [cytosol] + L-Prolinylglycine [cytosol] | several | - | SLC15A1 | 7858848, 14965252, 14977407, 10330047
MAR10487: Transport of Prolylglycine | L-Prolinylglycine [cytosol] => L-Prolinylglycine [extracellular] | several | - | - | 24870542 Closed in the default model.
MAR09903: Vitamin Transport by ABCa4 | ATP [cytosol] + H2O [cytosol] + retinal [extracellular] => ADP [cytosol] + H+ [cytosol] + Pi [cytosol] + retinal [cytosol] | several | - | ABCA4 | - Closed in the default model.
MAR10483: Transport of Retinal | retinal [cytosol] <=> retinal [extracellular] | several | - | - | 24870542
MAR09913: Transport of O-Propanoylcarnitine | Na+ [cytosol] + O-propanoylcarnitine [cytosol] => Na+ [extracellular] + O-propanoylcarnitine [extracellular] | several | - | SLC22A5 | - Closed in the default model.
MAR11275: Transport of O-Propanoylcarnitine | O-propanoylcarnitine [extracellular] <=> O-propanoylcarnitine [cytosol] | several | - | - | -
MAR10367: Transport of O-Propanoylcarnitine, Sodium Symport | O-propanoylcarnitine [cytosol] => O-propanoylcarnitine [extracellular] | several | - | - | - Closed in the default model.
MAR09914: Transport of 6Z,9Z-Octadecadienoylcarnitine | (6Z,9Z)-octadecadienoylcarnitine [cytosol] + Na+ [cytosol] => Na+ [extracellular] + (6Z,9Z)-octadecadienoylcarnitine [extracellular] | several | - | SLC22A5 | - Closed in the default model.
MAR11272: Transport of 6Z,9Z-Octadecadienoylcarnitine | (6Z,9Z)-octadecadienoylcarnitine [extracellular] <=> (6Z,9Z)-octadecadienoylcarnitine [cytosol] | several | - | - | -
MAR09915: Transport of L-Oleoylcarnitine | Na+ [cytosol] + octadecenoylcarnitine(5) [cytosol] => Na+ [extracellular] + octadecenoylcarnitine(5) [extracellular] | several | - | SLC22A5 | - Closed in the default model.
MAR11274: Transport of L-Oleoylcarnitine | octadecenoylcarnitine(5) [extracellular] <=> octadecenoylcarnitine(5) [cytosol] | several | - | - | -
MAR09916: Transport of O-Octadecanoyl-R-Carnitine | Na+ [cytosol] + stearoylcarnitine [cytosol] => Na+ [extracellular] + stearoylcarnitine [extracellular] | several | - | SLC22A5 | - Closed in the default model.
MAR11277: Transport of O-Octadecanoyl-R-Carnitine | stearoylcarnitine [extracellular] <=> stearoylcarnitine [cytosol] | several | - | - | -
MAR09918: Transport of Palmitoleoyl-Carnitine | Na+ [cytosol] + palmitoleoyl-carnitine [cytosol] => Na+ [extracellular] + palmitoleoyl-carnitine [extracellular] | several | - | SLC22A5 | - Closed in the default model.
MAR11270: Transport of Palmitoleoyl-Carnitine | palmitoleoyl-carnitine [extracellular] => palmitoleoyl-carnitine [cytosol] | several | - | - | - Closed in the default model.
MAR09957: Transport of Elaidic Carnitine, Sodium Symport | (9E)-octadecenoylcarnitine [cytosol] + Na+ [cytosol] => Na+ [extracellular] + (9E)-octadecenoylcarnitine [extracellular] | several | 3.1.1.4 | - | - Closed in the default model.
MAR11269: Transport of Elaidic Carnitine | (9E)-octadecenoylcarnitine [extracellular] => (9E)-octadecenoylcarnitine [cytosol] | several | - | - | - Closed in the default model.
MAR10178: Transport of Elaidic Carnitine by Diffusion | (9E)-octadecenoylcarnitine [cytosol] => (9E)-octadecenoylcarnitine [extracellular] | several | - | - | - Closed in the default model.
MAR09961: Transport of Tetradecanoyl Carnitine, Sodium Symport | Na+ [cytosol] + tetradecenoylcarnitine(5) [cytosol] <=> Na+ [extracellular] + tetradecenoylcarnitine(5) [extracellular] | several | 3.1.1.4 | - | -
MAR11280: Transport of Tetradecanoyl Carnitine | tetradecenoylcarnitine(5) [extracellular] => tetradecenoylcarnitine(5) [cytosol] | several | - | - | - Closed in the default model.
MAR09962: Transport of 12-Hydroperoxyeicosa-5, 8, 10, 14-Tetraenoate, by FATP | 12(S)-HPETE [cytosol] + ATP [cytosol] + H2O [cytosol] => 12(S)-HPETE [extracellular] + ADP [cytosol] + H+ [cytosol] + Pi [cytosol] | several | 3.1.1.4 | - | 9831619, 5555776, 23104810 Closed in the default model.
MAR11569: Transport of 12-Hydroperoxyeicosa-5, 8, 10, 14-Tetraenoate, by Diffusion | 12(S)-HPETE [extracellular] => 12(S)-HPETE [cytosol] | several | - | - | 17494091, 17164132, 8593700
MAR09963: Transport of 15(S)-HPETE, Active Transport | 15(S)-HPETE [cytosol] + ATP [cytosol] + H2O [cytosol] => ADP [cytosol] + H+ [cytosol] + Pi [cytosol] + 15(S)-HPETE [extracellular] | several | 3.1.1.4 | - | 23104810 Closed in the default model.
MAR11570: Transport of 15(S)-HPETE, Diffusion | 15(S)-HPETE [extracellular] => 15(S)-HPETE [cytosol] | several | - | - | 17494091, 17164132, 8593700
MAR09985: Transport of 5-Amino-4-Oxopentanoate, Proton Symport | 5-aminolevulinate [cytosol] + 2 H+ [cytosol] <=> 2 H+ [extracellular] + 5-aminolevulinate [extracellular] | several | 3.1.1.4 | - | 11752223
MAR11307: 5-Aminolevulinate Transport in via Proton Symport | H+ [extracellular] + 5-aminolevulinate [extracellular] => 5-aminolevulinate [cytosol] + H+ [cytosol] | several | - | - | 21749716 Closed in the default model.
MAR10146: Transport of 11, 12-EET, FATP | 11,12-EET [cytosol] + ATP [cytosol] + H2O [cytosol] => ADP [cytosol] + H+ [cytosol] + Pi [cytosol] + 11,12-EET [extracellular] | several | - | - | 23104810 Closed in the default model.
MAR11574: Transport of 11, 12-EET, Diffusion | 11,12-EET [extracellular] => 11,12-EET [cytosol] | several | - | - | 17494091, 17164132, 8593700
MAR10147: Transport of 14, 15-EET, Active Transport | 14,15-EET [cytosol] + ATP [cytosol] + H2O [cytosol] => ADP [cytosol] + H+ [cytosol] + Pi [cytosol] + 14,15-EET [extracellular] | several | - | - | 9831619, 5555776, 23104810 Closed in the default model.
MAR11575: Transport of 14, 15-EET, Diffusion | 14,15-EET [extracellular] => 14,15-EET [cytosol] | several | - | - | 17494091, 17164132, 8593700
MAR10154: Transport of 12S-HHT, FATP | 12(S)-HHT [cytosol] + ATP [cytosol] + H2O [cytosol] => ADP [cytosol] + H+ [cytosol] + Pi [cytosol] + 12(S)-HHT [extracellular] | several | - | - | 24653705, 9831619, 5555776, 23104810 Closed in the default model.
MAR11576: Transport of 12S-HHT by Diffusion | 12(S)-HHT [extracellular] => 12(S)-HHT [cytosol] | several | - | - | 17494091, 17164132, 8593700
MAR10165: Transport of 15-Hydroxy- (8Z, 11Z, 13E)-Eicosatrienoate, Active Transport | 15(S)-HETrE [cytosol] + ATP [cytosol] + H2O [cytosol] => ADP [cytosol] + H+ [cytosol] + Pi [cytosol] + 15(S)-HETrE [extracellular] | several | - | - | 24653705, 9831619, 5555776, 23104810
MAR11578: Transport of 15-Hydroxy- (8Z, 11Z, 13E)-Eicosatrienoate, Active | ATP [cytosol] + H2O [cytosol] + 15(S)-HETrE [extracellular] => 15(S)-HETrE [cytosol] + ADP [cytosol] + H+ [cytosol] + Pi [cytosol] | several | - | SLC27A5 or SLC27A6 or SLC27A1 or SLC27A2 or SLC27A3 or SLC27A4 | 16868315, 17901542, 16357361, 17495600 Closed in the default model.
MAR10171: Transport of 15(S)-HEPE, Active Transport | 15(S)-HEPE [cytosol] + ATP [cytosol] + H2O [cytosol] => ADP [cytosol] + H+ [cytosol] + Pi [cytosol] + 15(S)-HEPE [extracellular] | several | - | - | 24653705, 9831619, 5555776, 23104810 Closed in the default model.
MAR11579: Transport of 15(S)-HEPE, Diffusion | 15(S)-HEPE [extracellular] => 15(S)-HEPE [cytosol] | several | - | - | 17494091, 17164132, 8593700
MAR10173: Transport of 14, 15-DIHETE, Active Transport | 14,15-DiHETE [cytosol] + ATP [cytosol] + H2O [cytosol] => ADP [cytosol] + H+ [cytosol] + Pi [cytosol] + 14,15-DiHETE [extracellular] | several | - | - | 24653705, 9831619, 5555776, 23104810 Closed in the default model.
MAR11580: Transport of 14, 15-DIHETE, Diffusion | 14,15-DiHETE [extracellular] => 14,15-DiHETE [cytosol] | several | - | - | 17494091, 17164132, 8593700
MAR10361: Malonate Transport, Antiport with Chloride | chloride [extracellular] + malonate [cytosol] => chloride [cytosol] + malonate [extracellular] | several | - | - | 3627105 Closed in the default model.